One subsystem of EMBL GEMs Actinomyces graevenitzii C83, a genome-scale metabolic model of Actinomyces graevenitzii C83: 7 reactions and 6 genes.
The model file names no subsystems; reactions are grouped by the subsystem or pathway that their identifiers have in BiGG, VMH, KEGG or MetaCyc, so a group may be only a fragment of its pathway.

- NADP+ + D-Serine ⇌ 2-Aminomalonate semialdehyde + H+ + NADPH in the cytosol. D-serine dehydrogenase, no gene assigned.
- NADP+ + L-Serine ⇌ 2-Aminomalonate semialdehyde + H+ + NADPH in the cytosol. L-serine dehydrogenase (EC 1.1.1.276), encoded by WP_005984939.1.
- L-Serine + 5,6,7,8-Tetrahydrofolate ⇌ Glycine + H2O + 5,10-Methylenetetrahydrofolate in the cytosol. Glycine hydroxymethyltransferase, reversible (EC 2.1.2.1), encoded by WP_005987507.1.
- Acetyl-CoA + Glycine ⇌ L-2-Amino-3-oxobutanoate + CoA in the cytosol. Glycine C-acetyltransferase (EC 2.3.1.37), encoded by WP_005986686.1.
- D-Serine → Ammonium + Pyruvate in the cytosol. D-serine deaminase (EC 4.3.1.18), encoded by WP_005986870.1.
- L-Serine → Ammonium + Pyruvate in the cytosol. L-serine deaminase (EC 4.3.1.19), encoded by WP_005986870.1 or WP_005987751.1.
- NAD+ + L-Threonine → L-2-Amino-3-oxobutanoate + H+ + NADH in the cytosol. L-threonine dehydrogenase (EC 1.1.1.103), encoded by WP_005986684.1.

Genes: WP_005987507.1, WP_005986686.1, WP_005984939.1, WP_005986870.1, WP_005987751.1, WP_005986684.1

Subsystem: Glycine and Serine Metabolism